AGORA2 Cutibacterium acnes HL110PA3: Folate metabolism
Organism: Cutibacterium acnes HL110PA3
30 reactions and 30 genes.

- chorismate + L-glutamine -> 4-amino-4-deoxychorismate + L-glutamate in the cytosol. 4-amino-4-deoxychorismate synthase (EC 2.6.1.85), encoded by 765079.3.208_21_22.peg or 765079.3.208_21_22.peg. MetaNetX MNXR30623.
- 4-amino-4-deoxychorismate -> 4-Aminobenzoate + H+ + Pyruvate in the cytosol. 4-aminobenzoate synthase (EC 4.1.3.38), encoded by 765079.3.2334.peg. MetaNetX MNXR467.
- 2-Amino-4-hydroxy-6-hydroxymethyl-7,8-dihydropteridine + 4-Aminobenzoate -> Dihydropteroate + H2O in the cytosol. dihydropteroate synthase (EC 2.5.1.15), encoded by (HMPREF9577_RS07990 or WP_002512993.1) or WP_002516846.1. MetaNetX MNXR1587.
- ATP + Dihydropteroate + L-glutamate -> ADP + 7,8-Dihydrofolate + H+ + phosphate in the cytosol. dihydrofolate synthase (EC 6.3.2.12), encoded by 765079.3.2044_11_19.peg. MetaNetX MNXR32670.
- 7,8-Dihydrofolate + NADP+ <-> Folate + NADPH in the cytosol. dihydrofolate reductase (EC 1.5.1.3), encoded by HMPREF9577_RS05705. MetaNetX MNXR2269.
- 7,8-Dihydrofolate + H+ + NADPH <-> NADP+ + 5,6,7,8-Tetrahydrofolate in the cytosol. Dihydrofolate Reductase (EC 1.5.1.3), encoded by 765079.3.1114_12.peg. Rhea 15012; KEGG R00939; MetaNetX MNXR97401.
- 5-formyltetrahydrofolate(2-) + L-glutamate <-> H+ + N-Formyl-L-glutamate + 5,6,7,8-Tetrahydrofolate in the cytosol. 5-Formyltetrahydrofolate:L-glutamate N-formiminotransferase, encoded by HMPREF9577_RS0111415 or WP_002513517.1.
- ATP + L-glutamate + 5,6,7,8-Tetrahydrofolate -> ADP + H+ + phosphate + Tetrahydrofolyl-[Glu](2) in the cytosol. TetrahydrofolateL-glutamate gamma-ligase (ADP-forming) (EC 6.3.2.17), encoded by 765079.3.2044_11_19.peg. MetaNetX MNXR82872.
- ATP + Formate + 5,6,7,8-Tetrahydrofolate -> 10-Formyltetrahydrofolate + ADP + phosphate in the cytosol. Formate-Tetrahydrofolate Ligase (EC 6.3.2.17), encoded by HMPREF9577_RS09055 or WP_032499753.1. MetaNetX MNXR2319.
- 10-Formyltetrahydrofolate + ATP + 4 L-glutamate -> 10-formyltetrahydrofolate-[Glu](5) + ADP + 3 H2O + H+ + phosphate in the cytosol. Folylpolyglutamate Synthetase (10Fthf) (EC 6.3.2.17), encoded by HMPREF9577_RS01635 and HMPREF9577_RS01635. MetaNetX MNXR81305.
- 10-Formyltetrahydrofolate + H2O -> Formate + H+ + 5,6,7,8-Tetrahydrofolate in the cytosol. formyltetrahydrofolate deformylase (EC 3.5.1.10), encoded by WP_002522125.1 or HMPREF9577_RS06010. MetaNetX MNXR2317.
- 5-Formiminotetrahydrofolate + L-glutamate <-> N-Formimidoyl-L-glutamate + H+ + 5,6,7,8-Tetrahydrofolate in the cytosol. Glutamate formiminotransferase (EC 2.1.2.5) @ Glutamate formyltransferase, encoded by WP_002513517.1 or HMPREF9577_RS0111415. MetaNetX MNXR32839.
- Glycine + NAD+ + 5,6,7,8-Tetrahydrofolate -> CO2 + 5,10-Methylenetetrahydrofolate + NADH + Ammonium in the cytosol. Glycine Cleavage System (EC 2.1.2.10), encoded by HMPREF9577_RS06055 or WP_002514751.1. MetaNetX MNXR83036.
- 5,10-Methylenetetrahydrofolate + NADP+ <-> 5,10-Methenyltetrahydrofolate + NADPH in the cytosol. Methylenetetrahydrofolate Dehydrogenase (NADP) (EC 1.5.1.5), encoded by HMPREF9577_RS06030 and HMPREF9577_RS06030. Rhea 22815; KEGG R01220; MetaNetX MNXR101749.
- 5-formyltetrahydrofolate(2-) + H+ <-> H2O + 5,10-Methenyltetrahydrofolate in the cytosol. aminomethyltransferase, encoded by WP_002514751.1 or HMPREF9577_RS06055. MetaNetX MNXR2272.
- H2O + 5,10-Methenyltetrahydrofolate <-> 10-Formyltetrahydrofolate + H+ in the cytosol. Methenyltetrahydrofolate Cyclohydrolase (EC 3.5.4.9), encoded by (WP_032499753.1 or HMPREF9577_RS09055) or (HMPREF9577_RS06030 and HMPREF9577_RS06030). Rhea 23703; KEGG R01655; MetaNetX MNXR101748.
- N2-Formyl-N1-(5-phospho-D-ribosyl)glycinamide + 2 H+ + 5,6,7,8-Tetrahydrofolate <-> N1-(5-Phospho-D-ribosyl)glycinamide + H2O + 5,10-Methenyltetrahydrofolate in the cytosol. rxn03005, encoded by WP_002514751.1 or HMPREF9577_RS06055.
- 5-Methyltetrahydrofolate + NAD+ <-> 2 H+ + 5,10-Methylenetetrahydrofolate + NADH in the cytosol. 5-Methyltetrahydrofolate:NAD+ Oxidoreductase / Ec:1.5.1.20, no gene assigned. MetaNetX MNXR3644.
- 2-Amino-4-hydroxy-6-hydroxymethyl-7,8-dihydropteridine diphosphate + 4-Aminobenzoate -> Dihydropteroate + Diphosphate in the cytosol. dihydropteroate synthase (EC 2.5.1.15), encoded by 765079.3.595.peg. MetaNetX MNXR69004.
- 7,8-dihydroneopterin 3-triphosphate(4-) + 3 H2O -> Dihydroneopterin + 2 H+ + 3 phosphate in the cytosol. alkaline phosphatase (Dihydroneopterin) (EC 3.1.3.1), encoded by WP_002513310.1 or WP_002512678.1 or WP_002512768.1 or WP_002512860.1. MetaNetX MNXR603.
- Dihydroneopterin -> 2-Amino-4-hydroxy-6-hydroxymethyl-7,8-dihydropteridine + glycolaldehyde in the cytosol. dihydroneopterin aldolase (EC 4.1.2.25), encoded by 765079.3.596_7.peg. MetaNetX MNXR1567.
- 2-Amino-4-hydroxy-6-hydroxymethyl-7,8-dihydropteridine + ATP -> 2-Amino-4-hydroxy-6-hydroxymethyl-7,8-dihydropteridine diphosphate + AMP + H+ in the cytosol. 2-amino-4-hydroxy-6-hydroxymethyldihydropteridine diphosphokinase (EC 2.7.6.3), encoded by 765079.3.597.peg. MetaNetX MNXR55638.
- meso-2,6-Diaminoheptanedioate + H2O + NADP+ <-> H+ + L-2-Amino-6-oxopimelate + NADPH + Ammonium in the cytosol. Meso-diaminopimelate D-dehydrogenase (EC 1.4.1.16), encoded by 765079.3.1626.peg. MetaNetX MNXR93769.
- 7,8-dihydroneopterin 3-triphosphate(4-) + H2O -> Dihydroneopterin monophosphate + H+ + Diphosphate in the cytosol. Dihydroneopterin triphosphate pyrophosphatase (EC 3.6.1.-), no gene assigned. MetaNetX MNXR1717.
- Dihydroneopterin monophosphate + H2O -> Dihydroneopterin + phosphate in the cytosol. Dihydroneopterin monophosphate dephosphorylase (EC 3.6.1.-), no gene assigned. MetaNetX MNXR1716.
- 5-formyltetrahydrofolate(2-) + ATP -> ADP + 5,10-Methenyltetrahydrofolate + phosphate in the cytosol. 5-Formethyltetrahydrofolate Cyclo-Ligase (EC 6.3.3.2), encoded by (WP_002513232.1 or HMPREF9577_RS06920) or HMPREF9577_RS00065. Rhea 10491; KEGG R02301; MetaNetX MNXR99668.
- GTP + H2O -> Formamidopyrimidine nucleoside triphosphate in the cytosol. GTP 7, 8-8, 9-Dihydrolase (EC 3.5.4.16), encoded by HMPREF9577_RS08030. MetaNetX MNXR2834.
- Formamidopyrimidine nucleoside triphosphate + H2O -> 2,5-Diaminopyrimidine nucleoside triphosphate + Formate + H+ in the cytosol. Formamidopyrimidine Nucleoside Triphosphate 7, 8-8, 9-Dihydrolase (EC 3.5.4.16), encoded by HMPREF9577_RS08030. MetaNetX MNXR85297.
- 2,5-Diaminopyrimidine nucleoside triphosphate -> 2,5-Diamino-6-(5-triphosphoryl-3,4-trihydroxy-2-oxopentyl)- amino-4-oxopyrimidine in the cytosol. GTP 7, 8-8, 9-Dihydrolase (EC 3.5.4.16), encoded by HMPREF9577_RS08030. MetaNetX MNXR74388.
- 7,8-dihydroneopterin 3-triphosphate(4-) + H2O -> 2,5-Diamino-6-(5-triphosphoryl-3,4-trihydroxy-2-oxopentyl)- amino-4-oxopyrimidine in the cytosol. 2-Amino-4-Hydroxy-6- (Erythro-1, 2, 3-Trihydroxypropyl) Dihydropteridine Triphosphate 7, 8-8, 9-Dihydrolase (EC 3.5.4.16), encoded by HMPREF9577_RS08030. MetaNetX MNXR74304.